AGORA2 Lactobacillus acidophilus La 14: Glycolysis/gluconeogenesis
Organism: Lactobacillus acidophilus La 14
27 reactions and 50 genes.
Reactions are grouped by the subsystem they have in other AGORA2 strains.

1. 6-phospho-beta-glucosidase, EC 3.2.1.86
   H2O + Salicin 6-phosphate -> 2-(Hydroxymethyl)phenol + D-Glucose 6-phosphate  (cytoplasm)
   Genes: SO785_RS04305 or LA14_RS01100 or SO785_RS05030 or SO785_RS07630 or SO785_RS04270 or LA14_RS04520 or LA14_RS04485 or LA14_RS08430 or SO785_RS00420 or LA14_RS03755 or LA14_RS06755 or LA14_RS04540 or LA14_RS07750

2. alpha-D-Glucose 6-phosphate ketol-isomerase, EC 5.3.1.9
   D-Glucose 6-phosphate <-> beta-D-glucose 6-phosphate  (cytoplasm)
   Genes: SO785_RS04910 or LA14_RS03875

3. beta-D-Glucose 6-phosphate ketol-isomerase, EC 5.3.1.9
   beta-D-glucose 6-phosphate <-> D-Fructose 6-phosphate  (cytoplasm)
   Genes: LA14_RS03875 or SO785_RS04910

4. Phosphofructokinase, EC 2.7.1.11
   ATP + D-Fructose 6-phosphate -> ADP + D-Fructose 1,6-bisphosphate + H+  (cytoplasm)
   Genes: 1314884.3.917_22.peg

5. Fructose-Bisphosphate Aldolase, EC 4.1.2.13
   D-Fructose 1,6-bisphosphate <-> Dihydroxyacetone phosphate + Glyceraldehyde 3-phosphate  (cytoplasm)
   Genes: 1314884.3.1532_5.peg

6. Triose-Phosphate Isomerase, EC 5.3.1.1
   Dihydroxyacetone phosphate <-> Glyceraldehyde 3-phosphate  (cytoplasm)
   Genes: 1314884.3.675_45.peg

7. Glyceraldehyde-3-Phosphate Dehydrogenase, EC 1.2.1.12, 1.2.1.59
   Glyceraldehyde 3-phosphate + NAD+ + phosphate <-> 3-Phospho-D-glyceroyl phosphate + H+ + NADH  (cytoplasm)

8. Phosphoglycerate Kinase, EC 2.7.2.3
   3-Phospho-D-glycerate + ATP <-> 3-Phospho-D-glyceroyl phosphate + ADP  (cytoplasm)
   Genes: 1314884.3.674_30.peg

9. Glucose-6-Phosphate Isomerase, EC 5.3.1.9
   D-Glucose 6-phosphate <-> D-Fructose 6-phosphate  (cytoplasm)
   Genes: 1314884.3.722_27.peg

10. phosphoglucomutase, EC 5.4.2.2
   beta D-Glucose 1-phosphate <-> beta-D-glucose 6-phosphate  (cytoplasm)
   Genes: LA14_RS09215 or pgmB or pgmB or LA14_RS09215

11. Phosphoglucomutase, EC 5.4.2.2, 5.4.2.5, 5.4.2.8
   D-Glucose 1-phosphate <-> D-Glucose 6-phosphate  (cytoplasm)
   Genes: SO785_RS05210 or pgmB or LA14_RS09215

12. Salicin 6 phosphate glucohydrolase, EC 3.2.1.86
   H2O + Salicin 6-phosphate -> 2-(Hydroxymethyl)phenol + beta-D-glucose 6-phosphate  (cytoplasm)
   Genes: LA14_RS03755 or LA14_RS06755 or LA14_RS07750 or LA14_RS04540 or SO785_RS04305 or LA14_RS01100 or LA14_RS04520 or SO785_RS04270 or SO785_RS07630 or SO785_RS05030 or LA14_RS04485 or LA14_RS08430 or SO785_RS00420 or SO785_RS04305 or LA14_RS01100 or SO785_RS07630 or SO785_RS04270 or LA14_RS04520 or SO785_RS05030 or LA14_RS04485 or LA14_RS08430 or SO785_RS00420 or LA14_RS03755 or LA14_RS06755 or LA14_RS07750 or LA14_RS04540

13. Arbutin 6-phosphate glucohydrolase, EC 3.2.1.86
   Arbutin 6-phosphate + H2O -> D-Glucose 6-phosphate + Hydroquinone  (cytoplasm)
   Genes: LA14_RS03755 or LA14_RS07750 or LA14_RS04540 or LA14_RS06755 or LA14_RS04520 or SO785_RS04270 or SO785_RS07630 or SO785_RS05030 or LA14_RS01100 or SO785_RS04305 or SO785_RS00420 or LA14_RS08430 or LA14_RS04485

14. Arbutin 6-phosphate glucohydrolase, EC 3.2.1.86
   Arbutin 6-phosphate + H2O -> beta-D-glucose 6-phosphate + Hydroquinone  (cytoplasm)
   Genes: SO785_RS00420 or LA14_RS04485 or LA14_RS08430 or SO785_RS05030 or SO785_RS07630 or SO785_RS04270 or LA14_RS04520 or SO785_RS04305 or LA14_RS01100 or LA14_RS04540 or LA14_RS07750 or LA14_RS06755 or LA14_RS03755 or LA14_RS08430 or LA14_RS04485 or SO785_RS00420 or LA14_RS01100 or SO785_RS04305 or SO785_RS04270 or LA14_RS04520 or SO785_RS07630 or SO785_RS05030 or LA14_RS06755 or LA14_RS07750 or LA14_RS04540 or LA14_RS03755

15. alpha-D-Hexose 1-phosphate 1,6-phosphomutase
   alpha-D-Hexose 1-phosphate <-> alpha-D-Hexose 6-phosphate  (cytoplasm)
   Genes: LA14_RS09215 or pgmB

16. alcohol dehydrogenase (ethanol), EC 1.1.1.1, 1.1.1.71
   Ethanol + NAD+ <-> Acetaldehyde + H+ + NADH  (cytoplasm)
   Genes: LA14_RS02450 or LA14_RS02450

17. 6-phospho-beta-glucosidase, EC 3.2.1.86
   6-Phospho-beta-D-glucosyl-(1,4)-D-glucose + H2O -> D-Glucose 6-phosphate + D-glucose  (cytoplasm)
   Genes: LA14_RS04485 or LA14_RS08430 or SO785_RS00420 or SO785_RS04305 or LA14_RS01100 or SO785_RS05030 or SO785_RS07630 or SO785_RS04270 or LA14_RS04520 or LA14_RS06755 or LA14_RS04540 or LA14_RS07750 or LA14_RS03755 or LA14_RS03755 or LA14_RS06755 or LA14_RS07750 or LA14_RS04540 or LA14_RS01100 or SO785_RS04305 or SO785_RS04270 or SO785_RS07630 or LA14_RS04520 or SO785_RS05030 or LA14_RS04485 or LA14_RS08430 or SO785_RS00420

18. aldose 1-epimerase (glucose), reversible, EC 5.1.3.3
   beta D-glucose <-> D-glucose  (cytoplasm)
   Genes: SO785_RS07825 or WP_003547149.1 or LA14_RS07195

19. Hexokinase (D-Glucose:ATP), EC 2.7.1.1, 2.7.1.2
   ATP + D-glucose -> ADP + D-Glucose 6-phosphate + H+  (cytoplasm)

20. Enolase, EC 4.2.1.11
   D-Glycerate 2-phosphate <-> H2O + Phosphoenolpyruvate  (cytoplasm)
   Genes: 1314884.3.856_3.peg

21. Pyruvate Kinase, EC 2.7.1.40
   ADP + H+ + Phosphoenolpyruvate -> ATP + Pyruvate  (cytoplasm)
   Genes: 1314884.3.918_36.peg

22. L-Lactate Dehydrogenase, EC 1.1.1.27
   L-lactate + NAD+ <-> H+ + NADH + Pyruvate  (cytoplasm)
   Genes: SO785_RS07400 or SO785_RS01355 or LA14_RS04665 or SO785_RS04130 or LA14_RS01325 or LA14_RS07480 or SO785_RS01355 or SO785_RS07400 or LA14_RS04665 or SO785_RS04130 or LA14_RS07480 or LA14_RS01325

23. fructose-1-phosphate kinase, EC 2.7.1.56
   ATP + D-Fructose 1-phosphate -> ADP + D-Fructose 1,6-bisphosphate + H+  (cytoplasm)
   Genes: (unknown gene and (LA14_RS08775 or pfkB)) or WP_003548167.1 or LA14_RS07205

24. glucose-1-phosphate adenylyltransferase, EC 2.7.7.27
   ATP + D-Glucose 1-phosphate + H+ -> ADP alpha-D-glucoside(2-) + Diphosphate  (cytoplasm)
   Genes: LA14_RS03555 and (SO785_RS05235 or LA14_RS03550)

25. pyruvate dehydrogenase (dihydrolipoamide dehydrogenase), EC 1.8.1.4
   dihydrolipoamide + NAD+ -> H+ + lipoamide + NADH  (cytoplasm)
   Genes: LA14_RS06095

26. Phosphofructokinase, EC 2.7.1.11
   ATP + D-Tagatose 6-phosphate -> ADP + H+ + D-Tagatose 1,6-biphosphate  (cytoplasm)
   Genes: (unknown gene and (pfkB or LA14_RS08775)) or LA14_RS04870 or LA14_RS09610 or LA14_RS09615 or SO785_RS08855 or LA14_RS07205 or WP_003548167.1

27. Phosphoglycerate Mutase, EC 5.4.2.1, 5.4.2.11, 5.4.2.12
   D-Glycerate 2-phosphate <-> 3-Phospho-D-glycerate  (cytoplasm)
   Genes: 1314884.3.1616_33.peg or 1314884.3.175_33.peg or 1314884.3.328_33.peg